Fatty Acid Degradation in an organism or community that the file does not name
Subsystem of . (ModelSEED/MicrobiomeNotebooks), a genome-scale metabolic model of an organism or community that the file does not name. It holds 10 reactions and 2 genes.
The model file names no subsystems; reactions are grouped by the subsystem or pathway that their identifiers have in BiGG, VMH, KEGG or MetaCyc, so a group may be only a fragment of its pathway.

1. Octanoyl-CoA:oxygen 2-oxidoreductase, EC 1.3.3.6, 1.3.99.-, 1.3.99.13
   FAD + H+ + Octanoyl-CoA <-> FADH2 + (2E)-Octenoyl-CoA  (cytosol)
   Genes: DDCNLE_01325

2. (S)-3-Hydroxybutanoyl-CoA:NAD+ oxidoreductase, EC 1.1.1.211, 1.1.1.35
   NAD + (S)-3-Hydroxybutyryl-CoA <-> NADH + H+ + Acetoacetyl-CoA  (cytosol)
   Genes: DDCNLE_01320

3. Lauroyl-CoA:(acceptor) 2,3-oxidoreductase, EC 1.3.3.6, 1.3.99.-, 1.3.99.13
   FAD + H+ + Lauroyl-CoA <-> FADH2 + (2E)-Dodecenoyl-CoA  (cytosol)
   Genes: DDCNLE_01325

4. Decanoyl-CoA:(acceptor) 2,3-oxidoreductase, EC 1.3.3.6, 1.3.99.-, 1.3.99.13
   FAD + H+ + Decanoyl-CoA <-> FADH2 + (2E)-Decenoyl-CoA  (cytosol)
   Genes: DDCNLE_01325

5. Tetradecanoyl-CoA:(acceptor) 2,3-oxidoreductase, EC 1.3.3.6, 1.3.99.-, 1.3.99.13
   FAD + H+ + Myristoyl-CoA <-> FADH2 + (2E)-Tetradecenoyl-CoA  (cytosol)
   Genes: DDCNLE_01325

6. Palmitoyl-CoA:oxygen 2-oxidoreductase, EC 1.3.3.6, 1.3.8.9, 1.3.99.-
   FAD + H+ + Palmitoyl-CoA <-> FADH2 + (2E)-Hexadecenoyl-CoA  (cytosol)
   Genes: DDCNLE_01325

7. Hexanoyl-CoA:(acceptor) 2,3-oxidoreductase, EC 1.3.3.6, 1.3.8.1, 1.3.99.-
   FAD + H+ + Hexanoyl-CoA <-> FADH2 + (2E)-Hexenoyl-CoA  (cytosol)
   Genes: DDCNLE_01325

8. Glutarate:CoA ligase (ADP-forming), EC 6.2.1.6
   ATP + CoA + H+ + Glutarate -> ADP + Phosphate + Glutaryl-CoA  (cytosol)

9. Glutaryl-CoA:(acceptor) 2,3-oxidoreductase (decarboxylating), EC 1.3.99.7
   FAD + H+ + Glutaryl-CoA -> CO2 + Crotonyl-CoA + FADH2  (cytosol)
   Genes: DDCNLE_01325

10. Butanoyl-CoA:oxygen 2-oxidoreductase, EC 1.3.3.6, 1.3.8.1, 1.3.99.-
   Crotonyl-CoA + FADH2 -> FAD + H+ + Butyryl-CoA  (cytosol)
   Genes: DDCNLE_01325

Genes: DDCNLE_01325, DDCNLE_01320